Fructose and Mannose metabolism in an organism or community that the file does not name
Subsystem of workspaceWorkingMsiModel25Aug (franciscozorrilla/Chalmers-iGEM2018), a genome-scale metabolic model of an organism or community that the file does not name. It holds 15 reactions.

1. HMR_4402, EC 2.7.1.52
   m01159c + m01371c <=> m01285c + m02372c

2. HMR_4401, EC 2.7.7.30
   m01950c + m02759c <=> m02034c + m02372c

3. HMR_4387, EC 2.7.7.13
   m02034c + m02454c => m01951c + m02759c

4. HMR_4399, EC 4.2.1.47
   m01951c => m01949c + m02040c

5. HMR_4400, EC 1.1.1.271
   m01949c + m02039c + m02553c => m01950c + m02552c

6. HMR_4315, EC 1.1.1.14
   m01682c + m02552c <=> m01840c + m02039c + m02553c

7. HMR_4319, EC 2.7.1.1
   m01371c + m01840c => m01285c + m01845c

8. HMR_4297, EC 2.7.1.105
   m01371c + m01845c => m01285c + m01843c

9. HMR_4706, EC 3.1.3.46, 3.1.3.11
   m01843c + m02040c => m01845c + m02751c

10. HMR_4383, EC 5.3.1.8
   m01845c <=> m02455c

11. HMR_4385, EC 5.4.2.8
   m02455c => m02454c

12. HMR_4386, EC 2.7.7.22, 2.7.7.13
   m01948c + m02454c => m01951c + m02751c

13. HMR_4316, EC 1.1.1.21
   m01682c + m02554c <=> m01965c + m02039c + m02555c

14. HMR_8768, EC 1.1.1.271
   m01949c + m02039c + m02555c => m01950c + m02554c

15. HMR_4490, EC 2.7.1.1
   m01371c + m02453c => m01285c + m02455c